A KEGG organism pathway
Organism: Chlamydia psittaci 08DC60 (Prokaryotes > Bacteria > Chlamydiota > Chlamydia)
The steps and any description are KEGG's general ones. This genome's genes are matched to them by orthology.

[Genes]
  CPS0D_0546: putative amino acid permease [K20265]
  CPS0D_0535: Crp/Fnr family transcriptional regulator [K10914]
  ribD (CPS0D_0967): riboflavin biosynthesis protein [K11752; EC 3.5.4.26, 1.1.1.193]
  CPS0D_0592: extracellular solute-binding protein [K15580]
  CPS0D_0649: putative peptide ABC transport system permease protein [K15581]
  CPS0D_0650: oligopeptide transport system membrane permease [K15582]
  CPS0D_0652: peptide ABC transporter, ATP-binding protein [K15583]
  CPS0D_0651: putative ABC transporter family protein [K10823]
  CPS0D_0162: extracellular solute-binding protein [K02035]
  CPS0D_0646: peptide ABC transporter, periplasmic binding protein [K02035]
  CPS0D_0647: peptide ABC transporter, periplasmic binding protein [K02035]
  CPS0D_0648: peptide ABC transporter, periplasmic binding protein [K02035]
  CPS0D_0163: putative peptide ABC transporter, permease protein [K02033]
  CPS0D_0164: putative peptide ABC transporter permease protein [K02034]
  CPS0D_0070: putative peptide ABC transport ATP-binding protein [K02031]
  CPS0D_0069: putative peptide ABC transport ATP-binding protein [K02032]
  yidC (CPS0D_0517): putative inner membrane protein translocase component YidC [K03217]
  secD (CPS0D_0203): bifunctional preprotein translocase subunit SecD/SecF [K12257]
  secE (CPS0D_0755): preprotein translocase subunit secE [K03073]
  secG (CPS0D_0350): preprotein translocase subunit [K03075]
  secY (CPS0D_0124): preprotein translocase, SecY subunit [K03076]
  yajC (CPS0D_0948): preprotein translocase subunit [K03210]
  secA (CPS0D_0998): preprotein translocase SecA subunit [K03070; EC 7.4.2.8]
  ftsY (CPS0D_0851): putative cell division protein [K03110]
  ffh (CPS0D_0714): signal recognition particle protein [K03106; EC 3.6.5.4]

Name of this pathway: Quorum sensing - Chlamydia psittaci 08DC60
KEGG pathway cht02024
Class: Cellular Processes > Cellular community - prokaryotes
